L_lactis_NZ9000 (DriesClose/Validation-PaRMMoSaHN): all-trans-farnesol biosynthesis
Organism: an organism or community that the file does not name
4 reactions and 2 genes.

1. Isopentenyl-diphosphate delta3-delta2-isomerase, EC 5.3.3.2
   Isopentenyldiphosphate <-> DMAPP  (cytosol)
   Genes: KDHFCO_02235

2. Dimethylallyl-diphosphate:isopentenyl-diphosphate, EC 2.5.1.1
   Isopentenyldiphosphate + DMAPP <-> PPi + H+ + Geranyldiphosphate  (cytosol)
   Genes: KDHFCO_08770

3. Geranyl-diphosphate:isopentenyl-diphosphate geranyltrans-transferase, EC 2.5.1.10
   Isopentenyldiphosphate + Geranyldiphosphate -> PPi + H+ + Farnesyldiphosphate  (cytosol)
   Genes: KDHFCO_08770

4. Isopentenyl phosphate isomerase, EC 5.3.3.2
   Isopentenyl phosphate <-> DMAP  (cytosol)
   Genes: KDHFCO_02235